Folate biosynthesis - Pseudomonas sp. J380
KEGG pathway pssj00790
Organism: Pseudomonas sp. J380
Derived from the reference map by orthology, which does not show that the pathway is active here.
Only part of this genome's gene assignments is listed here.
Class: Metabolism > Metabolism of cofactors and vitamins

[Reactions]
6-(Hydroxymethyl)-7,8-dihydropterin => 6-Hydroxymethyl-7,8-dihydropterin diphosphate. ATP + 6-(Hydroxymethyl)-7,8-dihydropterin <=> AMP + 6-Hydroxymethyl-7,8-dihydropterin diphosphate (R03503, EC 2.7.6.3). Catalysed by 2-amino-4-hydroxy-6-hydroxymethyldihydropteridine diphosphokinase: folK (FXO12_21780), folK (FXO12_23525).
6-(Hydroxymethyl)-7,8-dihydropterin => Dihydropteroate. 6-(Hydroxymethyl)-7,8-dihydropterin + 4-Aminobenzoate <=> Dihydropteroate + H2O (R03066, EC 2.5.1.15). Catalysed by dihydropteroate synthase: folP (FXO12_23425).
6-Hydroxymethyl-7,8-dihydropterin diphosphate => Dihydropteroate. 6-Hydroxymethyl-7,8-dihydropterin diphosphate + 4-Aminobenzoate <=> Diphosphate + Dihydropteroate (R03067, EC 2.5.1.15). Catalysed by dihydropteroate synthase: folP.
7-Carboxy-7-carbaguanine => 7-Cyano-7-carbaguanine. 2 ATP + Ammonia + 7-Carboxy-7-carbaguanine <=> 2 AMP + 2 Diphosphate + 7-Cyano-7-carbaguanine (R09978, EC 6.3.4.20). Catalysed by 7-cyano-7-deazaguanine synthase: queC (FXO12_24080).
Precursor Z => Molybdopterin. Precursor Z + 2 Thiocarboxy-[sulfur-carrier protein] <=> Molybdopterin + 2 Sulfur-carrier protein (R09395, EC 2.8.1.12). Catalysed by molybdopterin synthase catalytic subunit: moaE (FXO12_12635).
Chorismate => 4-Amino-4-deoxychorismate. Chorismate + L-Glutamine <=> 4-Amino-4-deoxychorismate + L-Glutamate (R01716, EC 2.6.1.85). Catalysed by para-aminobenzoate synthetase component I: pabB (FXO12_26530).
4-Amino-4-deoxychorismate => 4-Aminobenzoate. 4-Amino-4-deoxychorismate <=> 4-Aminobenzoate + Pyruvate (R05553, EC 4.1.3.38). Catalysed by 4-amino-4-deoxychorismate lyase: pabC (FXO12_26200).

[Modules complete in this genome]
PreQ1 biosynthesis, GTP => 7-Aminomethyl-7-deazaguanine (M00988)
